One subsystem of AGORA2 Helicobacter pylori v225d, a genome-scale metabolic model of Helicobacter pylori v225d, version 2.01: 5 reactions and 7 genes.
Reactions are grouped by the subsystem they have in other AGORA2 strains.

1. S-Alkyl-L-cysteine S-oxide alkyl-sulfenate-lyase
   S-Alkyl-L-cysteine S-oxide <-> 2-aminoacrylic acid + Alkyl sulfenate  (cytoplasm)
   Genes: WP_001242800.1

2. thiol-containing-reductant:hydroperoxide oxidoreductase
   2 Aryl thiol + Hydroperoxide <-> Water + alcohol + Oxidized thiol-containing reductant (R-S-S-R)  (cytoplasm)
   Genes: WP_000412924.1

3. 2-mercaptoethanesulfonate,acetoacetate:NADP+ oxidoreductase
   Acetoacetate + Coenzyme M + Nicotinamide adenine dinucleotide phosphate <-> Carbon dioxide + Nicotinamide adenine dinucleotide phosphate - reduced + 2-(2-Oxopropylthio)ethanesulfonate  (cytoplasm)
   Genes: WP_000564450.1

4. Thioredoxin reductase (EC 1.8.1.9)
   proton + Nicotinamide adenine dinucleotide phosphate - reduced + Oxidized thioredoxin <-> Nicotinamide adenine dinucleotide phosphate + Reduced thioredoxin  (cytoplasm)
   Genes: HPV225_RS03960

5. Thiosulfate thiol sulfurtransferase
   2 Reduced glutathione + thiosulfate(2-) <-> Oxidized glutathione + Hydrogen sulfide + Sulfite  (cytoplasm)
   Genes: WP_001147643.1 or HPV225_RS04955 or HPV225_RS01080

Genes: WP_001242800.1, WP_000412924.1, WP_000564450.1, HPV225_RS03960, WP_001147643.1, HPV225_RS04955, HPV225_RS01080

Subsystem: Sulfur metabolism